Path2Models BMID000000141045: Reactions with no subsystem
Organism: Mesoplasma florum (strain ATCC 33453 / NBRC 100688 / NCTC 11704 / L1)
123 reactions and 89 genes.

1. MNXR24255_i
   beta-D-ribose <=> aldehydo-D-ribose  (intracellular)

2. MNXR62118_i, EC 2.7.1.15
   H(+) + ADP + D-ribose 5-phosphate <=> aldehydo-D-ribose + ATP  (intracellular)
   Genes: MetaCyc_GHIB_660_MONOMER

3. MNXR24172_i, EC 3.2.2.1
   H2O + guanosine <=> aldehydo-D-ribose + guanine  (intracellular)

4. MNXR20082_i, EC 3.2.2.7
   H2O + adenosine <=> adenine + aldehydo-D-ribose  (intracellular)

5. MNXR6175_i, EC 3.2.2.3
   H2O + uridine <=> uracil + aldehydo-D-ribose  (intracellular)

6. MNXR24137_i, EC 3.2.2.27
   uracil + an AP(apurinic or apyrimidinic) site created by glycosylic bond cleavage <=> a DNA with uracil  (intracellular)
   Genes: MetaCyc_GHIB_264_MONOMER

7. MNXR63219_i
   H(+) + a 2(R)-hydroperoxy fatty acid <=> CO(2) + H2O + fatty aldehyde  (intracellular)

8. pyruvate:NAD+ 2-oxidoreductase (CoA-acetylating) (MNXR4132_i), EC 1.2.1.-, 1.2.1.51, 1.2.4.1, 1.8.1.4, 2.3.1.12
   CoA + pyruvate + NAD(+) <=> NADH(2-) + CO(2) + acetyl-CoA(4-)  (intracellular)
   Genes: pdhA [Mfl039] or MFL_RS00200 [Mfl040] or MFL_RS00205 [Mfl041] or lpdA [Mfl042] or MetaCyc_GHIB_60_MONOMER or MetaCyc_GHIB_61_MONOMER
   KEGG R00209

9. MNXR24111_i, EC 2.3.1.12
   CoA + a [pyruvate dehydrogenase E2 protein] N6-S-acetyldihydrolipoyl-L-lysine <=> a [pyruvate dehydrogenase E2 protein] N6-dihydrolipoyl-L-lysine + acetyl-CoA(4-)  (intracellular)
   Genes: MetaCyc_GHIB_60_MONOMER or MetaCyc_GHIB_61_MONOMER

10. MNXR24110_i, EC 1.8.1.4
   H(+) + NADH(2-) + a [pyruvate dehydrogenase E2 protein] N6-lipoyl-L-lysine <=> a [pyruvate dehydrogenase E2 protein] N6-dihydrolipoyl-L-lysine + NAD(+)  (intracellular)
   Genes: MetaCyc_GHIB_60_MONOMER or MetaCyc_GHIB_61_MONOMER

11. 2-Oxoglutarate dehydrogenase complex (MNXR595_i), EC 1.2.1.52, 1.2.4.2, 1.8.1.4, 2.3.1.61
   CoA + 2-oxoglutarate + NAD(+) <=> NADH(2-) + CO(2) + succinyl-CoA(5-)  (intracellular)
   Genes: lpdA [Mfl042]
   KEGG R08549

12. 2-oxoglutarate:[dihydrolipoyllysine-residue succinyltransferase]-lipoyllysine 2-oxidoreductase (decarboxylating, acceptor-succinylating) (MNXR48458_i), EC 1.2.4.2
   2 H(+) + 2-oxoglutarate + Enzyme N6-(lipoyl)lysine <=> CO(2) + [Dihydrolipoyllysine-residue succinyltransferase] S-succinyldihydrolipoyllysine  (intracellular)
   Genes: lpdA [Mfl042]
   KEGG R01700

13. R09094 (MNXR55423_i)
   H(+) + formate <=> CO(2) + H2  (intracellular)
   KEGG R09094

14. MNXR24112_i, EC 1.2.4.1
   H(+) + pyruvate + a [pyruvate dehydrogenase E2 protein] N6-lipoyl-L-lysine <=> CO(2) + a [pyruvate dehydrogenase E2 protein] N6-S-acetyldihydrolipoyl-L-lysine  (intracellular)
   Genes: MetaCyc_GHIB_60_MONOMER or MetaCyc_GHIB_61_MONOMER

15. MNXR62612_i
   Thiamine diphosphate + a [pyruvate dehydrogenase E2 protein] N6-S-acetyldihydrolipoyl-L-lysine <=> a [pyruvate dehydrogenase E2 protein] N6-lipoyl-L-lysine + 2-Hydroxyethyl-ThPP  (intracellular)

16. MNXR3069_i, EC 1.1.1.42
   D-threo-isocitrate(3-) + NADP(+) <=> CO(2) + 2-oxoglutarate + NADPH  (intracellular)

17. MNXR20389_i, EC 1.4.4.2
   glycine + a [glycine-cleavage complex H protein] N6-lipoyl-L-lysine <=> a [glycine-cleavage complex H protein] N6-aminomethyldihydrolipoyl-L-lysine + CO(2)  (intracellular)

18. MNXR20390_i, EC 2.1.2.10
   a [glycine-cleavage complex H protein] N6-aminomethyldihydrolipoyl-L-lysine + (6S)-5,6,7,8-tetrahydrofolate <=> a [glycine-cleavage complex H protein] N6-dihydrolipoyl-L-lysine + NH4(+) + (6R)-5,10-methylenetetrahydrofolate  (intracellular)

19. MNXR23378_i, EC 1.8.1.4
   H(+) + NADH(2-) + a [glycine-cleavage complex H protein] N6-lipoyl-L-lysine <=> a [glycine-cleavage complex H protein] N6-dihydrolipoyl-L-lysine + NAD(+)  (intracellular)

20. MNXR26379_i, EC 1.17.1.4
   2 H(+) + NADH(2-) + urate <=> 9H-xanthine + H2O + NAD(+)  (intracellular)

21. RXN0-5219
   NH4(+) + H(+) <=> NH4(+)  (intracellular)

22. MNXR24226_i
   H(+) + NH4(+) <=> NH4(+)  (intracellular)

23. MNXR20554_i, EC 1.2.4.4
   (S)-3-methyl-2-oxovalerate + an [apo BCAA dehydrogenase E2 protein] N6-lipoyl-L-lysine <=> [lipoamide acyltransferase] N6-S-[2-methylbutanoyl]dihydrolipoyl-L-lysine + CO(2)  (intracellular)
   Genes: MetaCyc_GHIB_62_MONOMER

24. MNXR22349_i
   NADH(2-) + H2O <=> (6R)-6beta-hydroxy-1,4,5,6-tetrahydronicotinamide adenine dinucleotide  (intracellular)

25. MNXR22348_i
   NADH(2-) + H2O <=> (6S)-6beta-hydroxy-1,4,5,6-tetrahydronicotinamide adenine dinucleotide  (intracellular)

26. MNXR9198_i, EC 5.4.99.21
   a 23S rRNA pseudouridine2604 <=> a uridine2604 in 23S rRNA  (intracellular)
   Genes: MetaCyc_GHIB_568_MONOMER or MetaCyc_GHIB_583_MONOMER

27. MNXR62606_i, EC 3.1.1.29
   H2O + Asn-tRNA(Asn) <=> 2 H(+) + L-asparagine zwitterion + tRNA(Asn)  (intracellular)
   Genes: MetaCyc_GHIB_98_MONOMER

28. MNXR9197_i, EC 5.4.99.20
   a 23S rRNA pseudouridine2457 <=> a 23S rRNA uridine2457  (intracellular)
   Genes: MetaCyc_GHIB_568_MONOMER or MetaCyc_GHIB_583_MONOMER

29. MNXR61873_i, EC 3.1.1.29
   H2O + N-substituted aminoacyl-tRNA <=> an N-substituted amino acid + polynucleotide  (intracellular)
   Genes: MetaCyc_GHIB_98_MONOMER

30. MNXR63853_i
   polynucleotide <=> tRNA containing 5,6-dihydrouridine  (intracellular)
   Genes: MetaCyc_GHIB_50_MONOMER

31. MNXR21745_i, EC 5.4.99.24
   a 23S rRNA pseudouridine955/2504/2580 <=> a 23S rRNA uridine955/2504/2580  (intracellular)
   Genes: MetaCyc_GHIB_568_MONOMER or MetaCyc_GHIB_583_MONOMER

32. MNXR21744_i, EC 5.4.99.23
   a 23S rRNA pseudouridine1911/1915/1917 <=> a 23S rRNA uridine1911/1915/1917  (intracellular)
   Genes: MetaCyc_GHIB_568_MONOMER or MetaCyc_GHIB_583_MONOMER

33. MNXR36219_i, EC 2.7.1.145
   2'-deoxynucleoside 5'-phosphate (0) + ADP <=> ATP + deoxyribonucleoside  (intracellular)
   Genes: MetaCyc_GHIB_567_MONOMER

34. diphosphate phosphohydrolase (MNXR4373_i), EC 3.6.1.1
   H(+) + 2 phosphate <=> diphosphate(3-) + H2O  (intracellular)
   Genes: MetaCyc_GHIB_564_MONOMER
   KEGG R00004

35. Deoxynucleoside triphosphate:DNA deoxynucleotidyltransferase (MNXR59141_i), EC 2.7.7.31, 2.7.7.49, 2.7.7.7
   2'-deoxyribonucleoside triphosphate + DNA <=> diphosphate(3-) + DNA  (intracellular)
   Genes: MetaCyc_GHIB_23_MONOMER or MetaCyc_GHIB_309_MONOMER or MetaCyc_GHIB_349_MONOMER or MetaCyc_GHIB_602_MONOMER or MetaCyc_GHIB_603_MONOMER or MetaCyc_GHIB_693_MONOMER or MetaCyc_GHIB_696_MONOMER
   KEGG R00379

36. MNXR37948_i, EC 3.1.11.-
   DNA <=> a nucleoside monophosphate  (intracellular)
   Genes: MetaCyc_GHIB_349_MONOMER

37. MNXR61637_i, EC 3.1.11.6
   H2O + single-stranded DNA <=> a single-stranded oligodeoxyribonucleotide + a nucleoside monophosphate  (intracellular)
   Genes: MetaCyc_GHIB_352_MONOMER

38. MNXR38001_i, EC 3.1.13.5
   a tRNA precursor with a 5' extension and a short 3' extension <=> a tRNA precursor with a 5' extension + a nucleoside monophosphate  (intracellular)

39. MNXR37999_i, EC 2.7.7.56
   ribonucleoside diphosphate + a tRNA precursor with a 5' extension <=> a tRNA precursor with a 5' extension and a short 3' extension + phosphate  (intracellular)

40. MNXR19665_i, EC 3.1.26.5
   a tRNA precursor with a 5' extension and a short 3' extension <=> a single-stranded RNA + a tRNA precursor with a short 3' extension  (intracellular)
   Genes: MetaCyc_MONOMERHIB_1

41. MNXR24308_i, EC 3.1.26.5
   a tRNA precursor with a 5' extension <=> a single-stranded RNA + an uncharged tRNA  (intracellular)

42. MNXR38002_i, EC 3.1.13.5
   a tRNA precursor with a short 3' extension <=> an uncharged tRNA + a nucleoside monophosphate  (intracellular)

43. MNXR38000_i, EC 2.7.7.56
   ribonucleoside diphosphate + an uncharged tRNA <=> a tRNA precursor with a short 3' extension + phosphate  (intracellular)

44. MNXR37944_i, EC 3.1.13.1
   a tRNA precursor with a 5' extension and a long 3' trailer <=> a tRNA precursor with a 5' extension + a nucleoside monophosphate  (intracellular)
   Genes: MetaCyc_GHIB_230_MONOMER

45. MNXR37998_i, EC 3.1.13.1
   a tRNA precursor with a 5' extension and a long 3' trailer <=> a tRNA precursor with a 5' extension and a short 3' extension + a nucleoside monophosphate  (intracellular)

46. MNXR24313_i, EC 3.1.26.12
   a polycistronic tRNA precursor <=> a tRNA precursor with a 5' extension and a short 3' extension + a polycistronic tRNA precursor  (intracellular)

47. MNXR24306_i, EC 3.1.26.12
   a polycistronic tRNA precursor <=> a polycistronic tRNA precursor + a tRNA precursor with a 5' extension and a long 3' trailer  (intracellular)

48. MNXR36914_i, EC 3.2.2.23
   DNA + 2,6-diamino-5-formamido-4-hydroxypyrimidine <=> a DNA containing ring-opened 7-methylguanine + H2O  (intracellular)
   Genes: MetaCyc_GHIB_601_MONOMER

49. MNXR24126_i
   diphosphate(3-) + AMP + a tRNA 2-thiouridine34 + a [TusE sulfur carrier protein]-L-cysteine <=> a tRNA uridine34 + a [TusE sulfur carrier protein]-S-sulfanylcysteine + ATP  (intracellular)
   Genes: MetaCyc_GHIB_433_MONOMER

50. MNXR63945_i, EC 3.1.7.2
   H(+) + diphosphate(3-) + GTP <=> H(+) + guanosine 3'-diphosphate 5'-triphosphate + H2O  (intracellular)
   Genes: MetaCyc_GHIB_299_MONOMER

51. MNXR14612_i, EC 2.7.7.48, 2.7.7.6
   diphosphate(3-) + RNA <=> RNA + ribonucleoside triphosphate  (intracellular)
   Genes: MetaCyc_GHIB_617_MONOMER or MetaCyc_GHIB_667_MONOMER or MetaCyc_GHIB_171_MONOMER or MetaCyc_GHIB_618_MONOMER

52. MNXR24114_i, EC 2.7.7.63
   H(+) + an apo glycine-cleavage complex H protein + lipoate + ATP <=> diphosphate(3-) + AMP + a [glycine-cleavage complex H protein] N6-lipoyl-L-lysine  (intracellular)
   Genes: MetaCyc_GHIB_59_MONOMER

53. MNXR62758_i, EC 2.7.7.63
   AMP + a [glycine-cleavage complex H protein] N6-lipoyl-L-lysine <=> an apo glycine-cleavage complex H protein + lipoyl-AMP(1-)  (intracellular)

54. MNXR63595_i, EC 2.7.7.63
   AMP + a [lipoyl-carrier protein] N6-lipoyl-L-lysine <=> lipoyl-AMP(1-) + lipoylprotein  (intracellular)
   Genes: MetaCyc_GHIB_59_MONOMER

55. MNXR63877_i
   ATP + octanoate + lipoylprotein <=> diphosphate(3-) + AMP + a [lipoyl-carrier protein] N6-octanoyl-L-lysine  (intracellular)
   Genes: MetaCyc_GHIB_59_MONOMER

56. MNXR63990_i, EC 2.8.1.8
   2 5'-deoxyadenosine + 2 L-methionine zwitterion + a [lipoyl-carrier protein] N6-lipoyl-L-lysine <=> 2 S-adenosyl-L-methionine + a [lipoyl-carrier protein] N6-octanoyl-L-lysine + 2 hydrogen sulfide  (intracellular)

57. MNXR57541_i, EC 2.1.1.221
   H(+) + S-adenosyl-L-homocysteine + N1-methylguanine9 in tRNA <=> guanine9 in tRNA + S-adenosyl-L-methionine  (intracellular)
   Genes: MetaCyc_GHIB_560_MONOMER

58. MNXR57540_i, EC 2.1.1.228
   H(+) + S-adenosyl-L-homocysteine + N1-methylguanine37 in tRNA <=> guanine37 in tRNA + S-adenosyl-L-methionine  (intracellular)
   Genes: MetaCyc_GHIB_560_MONOMER

59. MNXR23702_i, EC 2.1.1.163
   H(+) + menaquinol-9 + S-adenosyl-L-homocysteine <=> S-adenosyl-L-methionine + demethylmenaquinol-9  (intracellular)
   Genes: MetaCyc_GHIB_99_MONOMER or MetaCyc_GHIB_692_MONOMER

60. MNXR23690_i, EC 2.1.1.163
   H(+) + menaquinone-7 + S-adenosyl-L-homocysteine <=> demethylmenaquinone-7 + S-adenosyl-L-methionine  (intracellular)
   Genes: MetaCyc_GHIB_99_MONOMER or MetaCyc_GHIB_692_MONOMER

61. MNXR710_i, EC 2.1.1.163
   H(+) + S-adenosyl-L-homocysteine + menaquinol-8 <=> S-adenosyl-L-methionine + 2-demethylmenaquinol-8  (intracellular)
   Genes: MetaCyc_GHIB_99_MONOMER or MetaCyc_GHIB_692_MONOMER

62. MNXR57577_i, EC 4.1.99.17
   3 H(+) + 5'-deoxyadenosine + formate + L-methionine zwitterion + 4-amino-2-methyl-5-phosphonatomethylpyrimidine(2-) + carbon monoxide <=> S-adenosyl-L-methionine + 5-amino-1-(5-phosphonato-D-ribosyl)imidazol-3-ium  (intracellular)
   Genes: MetaCyc_GHIB_604_MONOMER

63. MNXR37417_i, EC 2.7.1.4
   H(+) + ADP + beta-D-fructofuranose 6-phosphate(2-) <=> keto-D-fructose + ATP  (intracellular)
   Genes: MetaCyc_GHIB_534_MONOMER

64. MNXR24841_i, EC 3.2.1.93
   H2O + alpha,alpha-trehalose 6-phosphate(2-) <=> beta-D-glucose + beta-D-glucose 6-phosphate(2-)  (intracellular)
   Genes: MetaCyc_GHIB_519_MONOMER

65. MNXR61839_i, EC 3.2.1.86
   H2O + 6-phosphonato-beta-D-glucosyl-(1->4)-D-glucose(2-) <=> beta-D-glucose + beta-D-glucose 6-phosphate(2-)  (intracellular)
   Genes: MetaCyc_GHIB_55_MONOMER or MetaCyc_GHIB_451_MONOMER or MetaCyc_GHIB_636_MONOMER

66. MNXR19791_i, EC 3.2.1.74
   beta-D-glucose + a 1,4-β-D-glucan <=> a 1,4-β-D-glucan  (intracellular)
   Genes: MetaCyc_GHIB_30_MONOMER or MetaCyc_GHIB_32_MONOMER or MetaCyc_GHIB_33_MONOMER or MetaCyc_GHIB_446_MONOMER or MetaCyc_GHIB_634_MONOMER

67. MNXR63315_i, EC 3.2.1.-
   H(+) + H2O + DIMBOA beta-D-glucoside <=> H(+) + beta-D-glucose + DIMBOA  (intracellular)
   Genes: MetaCyc_GHIB_30_MONOMER or MetaCyc_GHIB_32_MONOMER or MetaCyc_GHIB_33_MONOMER or MetaCyc_GHIB_446_MONOMER or MetaCyc_GHIB_634_MONOMER

68. MNXR49061_i, EC 3.2.1.21
   beta-D-glucose + a non glucosylated glucose acceptor <=> beta-D-glucoside + H2O  (intracellular)
   Genes: MetaCyc_GHIB_30_MONOMER or MetaCyc_GHIB_32_MONOMER or MetaCyc_GHIB_33_MONOMER or MetaCyc_GHIB_446_MONOMER or MetaCyc_GHIB_634_MONOMER

69. MNXR19759_i, EC 3.2.1.26
   beta-D-fructofuranose + beta-D-glucose 6-phosphate(2-) <=> sucrose 6(F)-phosphate(2-) + H2O  (intracellular)
   Genes: MetaCyc_GHIB_535_MONOMER or MetaCyc_GHIB_546_MONOMER

70. MNXR37237_i, EC 2.4.2.1
   purine ribonucleoside + phosphate <=> alpha-D-ribose 1-phosphate(2-) + purine nucleobase  (intracellular)
   Genes: MetaCyc_GHIB_683_MONOMER

71. MNXR14429_i, EC 3.1.3.2, 3.6.1.29, 3.6.1.5
   H(+) + 2 H(+) + UMP(2-) + 2 phosphate <=> UTP (3-) + 2 H2O  (intracellular)

72. MNXR24364_i
   H2O + an oxidized flavodoxin + dUTP(3-) <=> UTP (3-) + a reduced flavodoxin  (intracellular)

73. MNXR24365_i
   H2O + dATP + an oxidized flavodoxin <=> ATP + a reduced flavodoxin  (intracellular)

74. MNXR24366_i
   H2O + dGTP(3-) + an oxidized flavodoxin <=> a reduced flavodoxin + GTP  (intracellular)

75. MNXR24363_i
   H2O + dCTP(3-) + an oxidized flavodoxin <=> a reduced flavodoxin + CTP(3-)  (intracellular)

76. MNXR9881_i, EC 3.6.1.5
   2 H2O + CTP(3-) <=> H(+) + 2 H(+) + CMP + 2 phosphate  (intracellular)

77. MNXR61689_i, EC 3.2.1.14
   H2O + chitin <=> chitodextrin  (intracellular)
   Genes: MetaCyc_GHIB_368_MONOMER

78. MNXR37580_i, EC 3.2.1.-
   H2O + chitin <=> N,N'-diacetylchitobiose  (intracellular)
   Genes: MetaCyc_GHIB_368_MONOMER

79. MNXR19648_i, EC 3.1.21.2
   an AP(apurinic or apyrimidinic) site created by glycosylic bond cleavage <=> AP site removed from DNA  (intracellular)
   Genes: MetaCyc_GHIB_354_MONOMER

80. MNXR63859_i, EC 3.1.11.5
   double-stranded DNA <=> a 5'-phosphooligonucleotide  (intracellular)
   Genes: MetaCyc_GHIB_343_MONOMER

81. MNXR63873_i, EC 2.7.7.-
   single-stranded DNA <=> a short RNA Segment  (intracellular)
   Genes: MetaCyc_GHIB_290_MONOMER

82. MNXR2316_i, EC 6.3.3.2
   (6R)-5,10-methenyltetrahydrofolate + ADP + phosphate <=> (6S)-5-formyltetrahydrofolate(2-) + ATP  (intracellular)
   Genes: MetaCyc_GHIB_271_MONOMER

83. MNXR61742_i, EC 3.4.11.15, 3.4.11.20, 3.4.11.21, 3.4.11.3, 3.4.11.6, 3.4.18.1, 3.4.21.-, 3.4.21.1, 3.4.21.10, 3.4.21.100, 3.4.21.102, 3.4.21.103, 3.4.21.106, 3.4.21.107, 3.4.21.108, 3.4.21.109, 3.4.21.112, 3.4.21.117, 3.4.21.118, 3.4.21.12, 3.4.21.19, 3.4.21.2, 3.4.21.20, 3.4.21.25, 3.4.21.26, 3.4.21.3, 3.4.21.34, 3.4.21.35, 3.4.21.36, 3.4.21.37, 3.4.21.39, 3.4.21.4, 3.4.21.48, 3.4.21.49, 3.4.21.50, 3.4.21.53, 3.4.21.57, 3.4.21.59, 3.4.21.61, 3.4.21.62, 3.4.21.63, 3.4.21.64, 3.4.21.65, 3.4.21.66, 3.4.21.67, 3.4.21.70, 3.4.21.71, 3.4.21.76, 3.4.21.78, 3.4.21.79, 3.4.21.80, 3.4.21.81, 3.4.21.82, 3.4.21.90, 3.4.21.91, 3.4.21.92, 3.4.21.93, 3.4.21.94, 3.4.21.96, 3.4.21.97, 3.4.21.99, 3.4.22.1, 3.4.22.10, 3.4.22.15, 3.4.22.16, 3.4.22.2, 3.4.22.25, 3.4.22.27, 3.4.22.3, 3.4.22.30, 3.4.22.31, 3.4.22.32, 3.4.22.33, 3.4.22.34, 3.4.22.35, 3.4.22.37, 3.4.22.38, 3.4.22.39, 3.4.22.41, 3.4.22.42, 3.4.22.43, 3.4.22.44, 3.4.22.46, 3.4.22.47, 3.4.22.48, 3.4.22.50, 3.4.22.51, 3.4.22.52, 3.4.22.6, 3.4.22.67, 3.4.22.7, 3.4.22.8, 3.4.23.1, 3.4.23.12, 3.4.23.16, 3.4.23.18, 3.4.23.19, 3.4.23.2, 3.4.23.20, 3.4.23.21, 3.4.23.22, 3.4.23.23, 3.4.23.24, 3.4.23.25, 3.4.23.26, 3.4.23.28, 3.4.23.29, 3.4.23.3, 3.4.23.30, 3.4.23.31, 3.4.23.32, 3.4.23.34, 3.4.23.40, 3.4.23.41, 3.4.23.42, 3.4.23.44, 3.4.23.47, 3.4.23.49, 3.4.23.5, 3.4.24.1, 3.4.24.11, 3.4.24.12, 3.4.24.15, 3.4.24.17, 3.4.24.18, 3.4.24.20, 3.4.24.21, 3.4.24.22, 3.4.24.23, 3.4.24.24, 3.4.24.25, 3.4.24.26, 3.4.24.27, 3.4.24.28, 3.4.24.29, 3.4.24.30, 3.4.24.31, 3.4.24.33, 3.4.24.34, 3.4.24.35, 3.4.24.36, 3.4.24.37, 3.4.24.38, 3.4.24.39, 3.4.24.40, 3.4.24.41, 3.4.24.42, 3.4.24.43, 3.4.24.44, 3.4.24.45, 3.4.24.46, 3.4.24.47, 3.4.24.48, 3.4.24.49, 3.4.24.50, 3.4.24.51, 3.4.24.52, 3.4.24.53, 3.4.24.54, 3.4.24.6, 3.4.24.60, 3.4.24.61, 3.4.24.62, 3.4.24.63, 3.4.24.65, 3.4.24.66, 3.4.24.67, 3.4.24.69, 3.4.24.72, 3.4.24.73, 3.4.24.74, 3.4.24.78, 3.4.24.81, 3.4.24.83, 3.4.24.85, 3.4.25.1, 5.3.4.1
   protein polypeptide chain <=> a peptide  (intracellular)
   Genes: MetaCyc_GHIB_262_MONOMER

84. MNXR61744_i, EC 3.4.11.18
   H2O + a protein with N-terminal methionine <=> L-methionine zwitterion + a peptide  (intracellular)
   Genes: MetaCyc_GHIB_166_MONOMER

85. RXN-8669
   L-methionine zwitterion + thioredoxin disulfide + H2O <=> L-methionine (S)-S-oxide zwitterion + thioredoxin  (intracellular)
   Genes: MetaCyc_GHIB_71_MONOMER

86. 2'-Deoxyribonucleoside diphosphate:oxidized-thioredoxin 2'-oxidoreductase (MNXR7457_i), EC 1.17.4.1
   thioredoxin + ribonucleoside diphosphate <=> thioredoxin disulfide + H2O + 2'-deoxyribonucleoside diphosphate  (intracellular)
   Genes: MetaCyc_GHIB_548_MONOMER or MetaCyc_GHIB_550_MONOMER
   KEGG R04294

87. MNXR63596_i, EC 1.8.4.11
   thioredoxin + a protein-L-methionine-(S)-S-oxide <=> thioredoxin disulfide + H2O + L-methionine zwitterion  (intracellular)
   Genes: MetaCyc_GHIB_71_MONOMER

88. MNXR64198_i
   thioredoxin <=> thioredoxin disulfide + 2 e(-)  (intracellular)

89. MNXR61739_i, EC 3.4.11.1, 3.4.11.14, 3.4.11.16, 3.4.11.9, 3.4.16.5, 3.4.17.1, 3.4.17.18, 3.4.17.19
   H2O + a peptide <=> an L-amino acid + a peptide  (intracellular)
   Genes: MetaCyc_GHIB_91_MONOMER or MetaCyc_GHIB_92_MONOMER or MetaCyc_GHIB_93_MONOMER

90. MNXR36926_i, EC 3.4.13.9
   L-proline + an L-amino acid <=> a dipeptide with proline at carboxy terminal + H2O  (intracellular)
   Genes: MetaCyc_GHIB_77_MONOMER or MetaCyc_GHIB_400_MONOMER

91. MNXR24194_i, EC 5.99.1.-
   a DNA segment <=> a DNA segment in reverse orientation  (intracellular)
   Genes: MetaCyc_GHIB_227_MONOMER

92. MNXR55552_i, EC 2.7.6.5
   H(+) + guanosine 3',5'-bis(diphosphate) + AMP <=> ATP + GDP(2-)  (intracellular)
   Genes: MetaCyc_GHIB_299_MONOMER

93. MNXR63988_i, EC 1.17.4.-
   H2O + dGDP + an oxidized NrdH glutaredoxin-like protein <=> GDP(2-) + a reduced NrdH glutaredoxin-like protein  (intracellular)

94. MNXR63987_i, EC 1.17.4.-
   H2O + dADP + an oxidized NrdH glutaredoxin-like protein <=> ADP + a reduced NrdH glutaredoxin-like protein  (intracellular)

95. MNXR62119_i, EC 1.17.4.-
   CDP + an oxidized NrdH glutaredoxin-like protein <=> H2O + dCDP + a reduced NrdH glutaredoxin-like protein  (intracellular)

96. MNXR63986_i, EC 1.17.4.-
   UDP + a reduced NrdH glutaredoxin-like protein <=> H2O + dUDP + an oxidized NrdH glutaredoxin-like protein  (intracellular)

97. N,N-dimethyl-1,4-phenylenediamine, aniline:NADP+ oxidoreductase (MNXR7361_i), EC 1.7.1.6
   2 H(+) + 4-(dimethylamino)azobenzene + 2 NADPH <=> N,N-dimethyl-1,4-phenylenediamine + 2 NADP(+) + aniline  (intracellular)
   Genes: MetaCyc_GHIB_67_MONOMER
   KEGG R05711

98. MNXR5632_i, EC 1.1.1.-, 1.1.1.42
   H(+) + oxalatosuccinate(3-) + NADPH <=> D-threo-isocitrate(3-) + NADP(+)  (intracellular)

99. MNXR444_i, EC 4.2.1.3
   H2O + cis-aconitate(3-) <=> D-threo-isocitrate(3-)  (intracellular)

100. MNXR61838_i, EC 5.99.1.3
   ATP + double-stranded DNA <=> a negatively supercoiled DNA + ADP + phosphate  (intracellular)
   Genes: MetaCyc_GHIB_27_MONOMER or MetaCyc_GHIB_28_MONOMER

101. MNXR20040_i, EC 5.99.1.2
   a negatively supercoiled DNA <=> a relaxed DNA  (intracellular)
   Genes: MetaCyc_GHIB_330_MONOMER or MetaCyc_GHIB_331_MONOMER or MetaCyc_GHIB_672_MONOMER

102. MNXR19655_i, EC 3.1.22.4
   DNA combined with exogenous DNA to form a recombinational junction <=> resolution of recombinational junction formation of two intact strands  (intracellular)
   Genes: MetaCyc_GHIB_484_MONOMER or MetaCyc_GHIB_441_MONOMER

103. MNXR24139_i, EC 3.2.2.23
   an AP(apurinic or apyrimidinic) site created by glycosylic bond cleavage <=> a damaged DNA (purine or pyrimidine)  (intracellular)
   Genes: MetaCyc_GHIB_601_MONOMER

104. MNXR6776_i, EC 4.1.1.31
   oxaloacetate + phosphate <=> bicarbonate + phosphoenolpyruvate  (intracellular)

105. Phosphoenolpyruvate:glycerone phosphotransferase (MNXR1539_i), EC 2.7.1.121
   pyruvate + glycerone phosphate <=> glycerone + phosphoenolpyruvate  (intracellular)
   Genes: MetaCyc_GHIB_250_MONOMER
   KEGG R01012

106. MNXR61613_i, EC 2.7.3.9
   pyruvate + 3'-phospho-L-histidine <=> a [protein]-L-histidine + phosphoenolpyruvate  (intracellular)
   Genes: MetaCyc_GHIB_539_MONOMER

107. beta-Lactamhydrolase (MNXR37040_i), EC 3.5.2.6
   beta-lactam + H2O <=> a substituted β-amino acid  (intracellular)
   Genes: MetaCyc_GHIB_237_MONOMER or MetaCyc_GHIB_620_MONOMER
   KEGG R03743

108. MNXR48354_i, EC 5.4.99.12
   a tRNA pseudouridine38-40 <=> a tRNA uridine38-40  (intracellular)
   Genes: MetaCyc_GHIB_176_MONOMER

109. Formyl-L-methionyl peptide amidohydrolase (MNXR7342_i), EC 3.5.1.88
   H2O + formyl-L-methionyl peptide <=> H(+) + formate + methionyl peptide  (intracellular)
   Genes: MetaCyc_GHIB_589_MONOMER
   KEGG R05635

110. MNXR9194_i, EC 5.4.99.29
   a 23S rRNA pseudouridine746 <=> a 23S rRNA uridine746  (intracellular)
   Genes: MetaCyc_GHIB_568_MONOMER or MetaCyc_GHIB_583_MONOMER

111. MNXR9199_i, EC 5.4.99.22
   a pseudouridine2605 in 23S rRNA <=> a 23S rRNA uridine2605  (intracellular)
   Genes: MetaCyc_GHIB_568_MONOMER or MetaCyc_GHIB_583_MONOMER

112. MNXR52112_i, EC 1.3.5.4
   succinate(2-) + a menaquinone <=> a menaquinol + fumarate(2-)  (intracellular)

113. ATP:protein phosphotransferase (MNXR59119_i), EC 2.7.1.13, 2.7.11.1, 2.7.11.10, 2.7.11.11, 2.7.11.12, 2.7.11.13, 2.7.11.17, 2.7.11.21, 2.7.11.22, 2.7.11.24, 2.7.11.25, 2.7.11.30, 2.7.11.8, 2.7.11.9, 2.7.12.1, 2.7.12.2
   ATP + protein polypeptide chain <=> a phosphoprotein + ADP  (intracellular)
   Genes: MetaCyc_GHIB_242_MONOMER
   KEGG R00162

114. MNXR63856_i
   sn-glycerol 1-phosphate(2-) + a diacylglycerol prolipoprotein <=> a prolipoprotein + sn-glycerol 3-phosphate(2-)  (intracellular)
   Genes: MetaCyc_GHIB_84_MONOMER or MetaCyc_GHIB_86_MONOMER

115. acyl-ACP:sn-glycerol-3-phosphate 1-O-acyltransferase (MNXR61130_i), EC 2.3.1.15
   sn-glycerol 3-phosphate(2-) + acyl-[acyl-carrier protein] <=> 1-acyl-sn-glycerol 3-phosphate + holo-[acyl-carrier protein]  (intracellular)
   Genes: MetaCyc_GHIB_251_MONOMER
   KEGG R09380

116. MNXR63931_i, EC 2.3.1.51
   a 1,2-diacylglycerol-3-phosphate + holo-[acyl-carrier protein] <=> 1-acyl-sn-glycerol 3-phosphate + a 2,3,4-saturated fatty acyl-[acp]  (intracellular)
   Genes: MetaCyc_GHIB_403_MONOMER

117. BIOMASS_REACTION
   glycine + L-tyrosine zwitterion + L-aspartate(1-) + L-lysinium(1+) + L-threonine zwitterion + L-isoleucine zwitterion + L-leucine zwitterion + L-valine zwitterion + L-argininium(1+) + L-asparagine zwitterion + glutamate(1-) + L-glutamine zwitterion + L-proline + L-histidine zwitterion + L-alanine zwitterion + L-serine + L-cysteine zwitterion + L-methionine zwitterion + L-phenylalanine + L-tryptophan zwitterion + AMP + GMP(3-) + CMP + UMP(2-) + dAMP + dGMP(2-) + dCMP(2-) + dTMP + glycogen + ATP => ADP + phosphate + biomass  (biomass)

118. MNXR37110_i, EC 6.3.2.17
   ATP + an N10-formyl-tetrahydrofolate + L-glutamate <=> ADP + an N10-formyl-tetrahydrofolate + phosphate  (intracellular)

119. MNXR37935_i, EC 6.3.2.17
   a 5,10-methylene-tetrahydrofolate + ATP + L-glutamate <=> a 5,10-methylene-tetrahydrofolate + ADP + phosphate  (intracellular)

120. MNXR20341_i, EC 3.6.1.11
   H2O + long chain polyphosphate <=> long chain polyphosphate + phosphate  (intracellular)
   Genes: MetaCyc_GHIB_508_MONOMER or MetaCyc_GHIB_654_MONOMER

121. MNXR37108_i, EC 6.3.2.17
   a tetrahydrofolate-glutamate + ATP + L-glutamate <=> a tetrahydrofolate-glutamate + ADP + phosphate  (intracellular)
   Genes: MetaCyc_GHIB_81_MONOMER

122. MNXR62000_i
   pyruvate + AH2 <=> (S)-lactate + an oxidized electron acceptor  (intracellular)
   Genes: MetaCyc_GHIB_616_MONOMER

123. MNXR61999_i, EC 1.1.2.3
   (S)-lactate + 2 ferricytochrome c <=> 2 a reduced c-type cytochrome + pyruvate  (intracellular)
   Genes: MetaCyc_GHIB_616_MONOMER

Genes: pdhA, MFL_RS00200, MFL_RS00205, lpdA, MetaCyc_GHIB_60_MONOMER, MetaCyc_GHIB_61_MONOMER, MetaCyc_GHIB_568_MONOMER, MetaCyc_GHIB_583_MONOMER, MetaCyc_GHIB_98_MONOMER, MetaCyc_GHIB_567_MONOMER, MetaCyc_GHIB_564_MONOMER, MetaCyc_MONOMERHIB_1, MetaCyc_GHIB_560_MONOMER, MetaCyc_GHIB_23_MONOMER, MetaCyc_GHIB_309_MONOMER, MetaCyc_GHIB_349_MONOMER, MetaCyc_GHIB_602_MONOMER, MetaCyc_GHIB_603_MONOMER, MetaCyc_GHIB_693_MONOMER, MetaCyc_GHIB_696_MONOMER, MetaCyc_GHIB_535_MONOMER, MetaCyc_GHIB_546_MONOMER, MetaCyc_GHIB_99_MONOMER, MetaCyc_GHIB_692_MONOMER, MetaCyc_GHIB_534_MONOMER, MetaCyc_GHIB_519_MONOMER, MetaCyc_GHIB_683_MONOMER, MetaCyc_GHIB_330_MONOMER, MetaCyc_GHIB_331_MONOMER, MetaCyc_GHIB_672_MONOMER, MetaCyc_GHIB_660_MONOMER, MetaCyc_GHIB_433_MONOMER, MetaCyc_GHIB_508_MONOMER, MetaCyc_GHIB_654_MONOMER, MetaCyc_GHIB_77_MONOMER, MetaCyc_GHIB_400_MONOMER, MetaCyc_GHIB_368_MONOMER, MetaCyc_GHIB_354_MONOMER, MetaCyc_GHIB_352_MONOMER, MetaCyc_GHIB_343_MONOMER, MetaCyc_GHIB_290_MONOMER, MetaCyc_GHIB_271_MONOMER, MetaCyc_GHIB_264_MONOMER, MetaCyc_GHIB_262_MONOMER, MetaCyc_GHIB_250_MONOMER, MetaCyc_GHIB_227_MONOMER, MetaCyc_GHIB_81_MONOMER, MetaCyc_GHIB_299_MONOMER, MetaCyc_GHIB_67_MONOMER, MetaCyc_GHIB_166_MONOMER, MetaCyc_GHIB_230_MONOMER, MetaCyc_GHIB_27_MONOMER, MetaCyc_GHIB_28_MONOMER, MetaCyc_GHIB_616_MONOMER, MetaCyc_GHIB_604_MONOMER, MetaCyc_GHIB_484_MONOMER, MetaCyc_GHIB_441_MONOMER, MetaCyc_GHIB_55_MONOMER, MetaCyc_GHIB_451_MONOMER, MetaCyc_GHIB_636_MONOMER, MetaCyc_GHIB_601_MONOMER, MetaCyc_GHIB_30_MONOMER, MetaCyc_GHIB_32_MONOMER, MetaCyc_GHIB_33_MONOMER, MetaCyc_GHIB_446_MONOMER, MetaCyc_GHIB_634_MONOMER, MetaCyc_GHIB_237_MONOMER, MetaCyc_GHIB_620_MONOMER, MetaCyc_GHIB_176_MONOMER, MetaCyc_GHIB_589_MONOMER, MetaCyc_GHIB_617_MONOMER, MetaCyc_GHIB_667_MONOMER, MetaCyc_GHIB_171_MONOMER, MetaCyc_GHIB_618_MONOMER, MetaCyc_GHIB_59_MONOMER, MetaCyc_GHIB_548_MONOMER, MetaCyc_GHIB_550_MONOMER, MetaCyc_GHIB_71_MONOMER, MetaCyc_GHIB_539_MONOMER, MetaCyc_GHIB_403_MONOMER, MetaCyc_GHIB_251_MONOMER, MetaCyc_GHIB_242_MONOMER, MetaCyc_GHIB_84_MONOMER, MetaCyc_GHIB_86_MONOMER, MetaCyc_GHIB_62_MONOMER, MetaCyc_GHIB_91_MONOMER, MetaCyc_GHIB_92_MONOMER, MetaCyc_GHIB_93_MONOMER, MetaCyc_GHIB_50_MONOMER